# Xylene degradation - Ligilactobacillus salivarius JCM1046
KEGG pathway lsj00622
Organism: Ligilactobacillus salivarius JCM1046 (Prokaryotes > Bacteria > Bacilli > Ligilactobacillus)
Projected from a reference pathway through KEGG orthologs, so not all of it need apply to this organism.
Class: Metabolism > Xenobiotics biodegradation and metabolism

[Reactions]
  4-Methylbenzyl alcohol => p-Tolualdehyde. 4-Methylbenzyl alcohol + NAD+ <=> p-Tolualdehyde + NADH + H+ (R05282, EC 1.1.1.90). Catalysed by aryl-alcohol dehydrogenase: LSJ_2035.
  2-Methylbenzyl alcohol => 2-Methylbenzaldehyde. 2-Methylbenzyl alcohol + NAD+ <=> 2-Methylbenzaldehyde + NADH + H+ (R05348, EC 1.1.1.90). Catalysed by aryl-alcohol dehydrogenase: LSJ_2035.
  3-Methylbenzyl alcohol => 3-Methylbenzaldehyde. 3-Methylbenzyl alcohol + NAD+ <=> 3-Methylbenzaldehyde + NADH + H+ (R05347, EC 1.1.1.90). Catalysed by aryl-alcohol dehydrogenase: LSJ_2035.
  2-Hydroxy-5-methyl-cis,cis-muconate <=> 2-Oxo-5-methyl-cis-muconate (R05389, EC 5.3.2.6). Catalysed by 4-oxalocrotonate tautomerase: LSJ_1005c.

[Compounds on the reference map, across all species]
Pyruvate; Acetyl-CoA; Acetaldehyde; Propanoyl-CoA; Propanal; 2-Hydroxy-2,4-pentadienoate; Toluate; 2,3-Dihydroxytoluene; 4-Hydroxy-2-oxopentanoate; 2-Hydroxy-6-keto-2,4-heptadienoate; p-Cymene; p-Cumic alcohol; 4-Isopropylbenzaldehyde; p-Cumate; cis-2,3-Dihydroxy-2,3-dihydro-p-cumate; 2,3-Dihydroxy-p-cumate; 2-Hydroxy-3-carboxy-6-oxo-7-methylocta-2,4-dienoate; 2-Hydroxy-6-oxo-7-methylocta-2,4-dienoate; 1,6-Dihydroxy-5-methylcyclohexa-2,4-dienecarboxylate; cis-1,2-Dihydroxy-4-methylcyclohexa-3,5-diene-1-carboxylate; 4-Methylcatechol; 1,2-Dihydroxy-6-methylcyclohexa-3,5-dienecarboxylate; p-Xylene; 4-Methylbenzyl alcohol; p-Tolualdehyde; 2-Hydroxy-5-methyl-cis,cis-muconic semialdehyde; 4-Hydroxy-2-oxohexanoic acid; m-Xylene; 3-Methylbenzaldehyde; m-Methylbenzoate; o-Xylene; 2-Methylbenzyl alcohol; 2-Methylbenzaldehyde; o-Toluate; 3-Methylbenzyl alcohol; 2-Hydroxy-5-methyl-cis,cis-muconate; 2-Oxo-5-methyl-cis-muconate; 2-Hydroxy-cis-hex-2,4-dienoate

[Related pathways]
  Glycolysis / Gluconeogenesis; Citrate cycle (TCA cycle); Propanoate metabolism
